C_beijerinckii_791 (DriesClose/Validation-PaRMMoSaHN): tetracenomycin C biosynthesis
Organism: an organism or community that the file does not name
3 reactions and 2 genes.

- H+ + Malonyl-CoA -> CO2 + Acetyl-CoA in the cytosol. malonyl-CoA carboxy-lyase (acetyl-CoA-forming) (EC 4.1.1.9), encoded by HFBJIN_05830 or HFBJIN_20365.
- Methylmalonyl-CoA -> CO2 + Propionyl-CoA in the cytosol. Methylmalonyl-CoA carboxy-lyase (EC 4.1.1.9), encoded by HFBJIN_05830 or HFBJIN_20365.
- H+ + L-methylmalonyl-CoA -> CO2 + Propionyl-CoA in the cytosol. methylmalonyl-CoA carboxy-lyase (EC 4.1.1.9), encoded by HFBJIN_05830 or HFBJIN_20365.

Genes: HFBJIN_05830, HFBJIN_20365